Path2Models BMID000000141824: Pentose and glucuronate interconversions
Organism: Campylobacter concisus (strain 13826)
4 reactions and 6 genes.
The model assigns no subsystems; reactions are grouped by the KEGG pathway of their KEGG reaction, so a group may be only a fragment of its pathway. Arrows are two-way because the pipeline did not curate directions.

1. UTP:alpha-D-glucose-1-phosphate uridylyltransferase (MNXR37123_i), EC 2.7.7.9
   H(+) + diphosphate(3-) + UDP-D-glucose(2-) ⇌ H(+) + UTP (3-) + alpha-D-glucose 1-phosphate(2-)  (intracellular)
   Genes: CCC13826_0429 or MetaCyc_GHAC_1507_MONOMER

2. UDP-glucose:NAD+ 6-oxidoreductase (MNXR24865_i), EC 1.1.1.22
   H2O + UDP-D-glucose(2-) + 2 NAD(+) ⇌ 3 H(+) + 2 NADH(2-) + UDP-alpha-D-glucuronate(3-)  (intracellular)
   Genes: CCC13826_0463 or MetaCyc_GHAC_461_MONOMER

3. D-Ribulose-5-phosphate 3-epimerase (MNXR4653_i), EC 5.1.3.1
   D-xylulose 5-phosphate(2-) ⇌ D-ribulose 5-phosphate(2-)  (intracellular)

4. (1->4)-alpha-D-galacturonan reducing-end-disaccharide-lyase (MNXR35714_i), EC 4.2.2.2, 4.2.2.9
   4-(4-deoxy-alpha-D-gluc-4-enuronosyl)-D-galacturonate + Pectate ⇌ Pectate  (intracellular)
   Genes: CCC13826_0280 or CCC13826_0281

Genes: CCC13826_0429, MetaCyc_GHAC_1507_MONOMER, CCC13826_0463, MetaCyc_GHAC_461_MONOMER, CCC13826_0280, CCC13826_0281